One subsystem of Gut microbiome atlas model msp_0151, a genome-scale metabolic model of Butyricimonas synergistica 2 (metagenomic species pangenome msp_0151): 4 reactions.
The model file names no subsystems; reactions are grouped by the subsystem or pathway that their identifiers have in BiGG, VMH, KEGG or MetaCyc, so a group may be only a fragment of its pathway.

- H2O + Taurocholate <-> Taurine + Cholate in the cytosol. Taurocholate amidohydrolase (EC 3.5.1.24), no gene assigned.
- H2O + Taurochenodeoxycholate <-> Taurine + Chenodiol in the cytosol. chenodeoxycholoyltaurine amidohydrolase (EC 3.5.1.24, 3.5.1.74), no gene assigned.
- H2O + Glycochenodeoxycholate <-> Glycine + Chenodiol in the cytosol. Glycochenodeoxycholate amidohydrolase (EC 3.5.1.24), no gene assigned.
- H2O + Glycocholate <-> Glycine + Cholate in the cytosol. Glycocholate amidohydrolase (EC 3.5.1.24), no gene assigned.

Subsystem: Primary bile acid biosynthesis